Streptomycin biosynthesis in Amycolatopsis japonica
Subsystem of KBase model GCF_000732925.1, a genome-scale metabolic model of Amycolatopsis japonica. It holds 6 reactions and 14 genes.
The model file names no subsystems; reactions are grouped by the subsystem or pathway that their identifiers have in BiGG, VMH, KEGG or MetaCyc, so a group may be only a fragment of its pathway.

1. dTTP:alpha-D-glucose-1-phosphate thymidylyltransferase (rxn01675_c0), EC 2.7.7.24
   Glucose-1-phosphate + TTP ⇌ PPi + dTDPglucose  (cytosol)
   Genes: rfbA [AJAP_RS36230]

2. dTDPglucose 4,6-hydro-lyase (rxn01997_c0), EC 4.2.1.46
   dTDPglucose → H2O + dTDP-4-oxo-6-deoxy-D-glucose  (cytosol)
   Genes: rfbB [AJAP_RS34145]

3. dTDP-4-dehydro-6-deoxy-D-glucose 3,5-epimerase (rxn02000_c0), EC 5.1.3.13
   dTDP-4-oxo-6-deoxy-D-glucose ⇌ dTDP-4-oxo-L-rhamnose  (cytosol)
   Genes: AJAP_RS31555 and AJAP_RS05200 and AJAP_RS36310

4. dTDP-6-deoxy-L-mannose:NADP+ 4-oxidoreductase (rxn02003_c0), EC 1.1.1.133
   NADP + dTDP-rhamnose ⇌ NADPH + H+ + dTDP-4-oxo-L-rhamnose  (cytosol)
   Genes: rfbD [AJAP_RS34140]

5. 1D-myo-Inositol 3-phosphate phosphohydrolase (rxn00883_c0), EC 3.1.3.25
   H2O + Inositol 3-phosphate → Phosphate + L-Inositol  (cytosol)
   Genes: AJAP_RS12320 and AJAP_RS32485 and AJAP_RS36590 and AJAP_RS25565

6. myo-Inositol:NAD+ 2-oxidoreductase (rxn00879_c0), EC 1.1.1.18
   NAD + L-Inositol ⇌ NADH + H+ + 2-Inosose  (cytosol)
   Genes: AJAP_RS39980 and AJAP_RS41295 and AJAP_RS36360 and AJAP_RS09385